A KEGG organism pathway
Organism: Apilactobacillus bombintestini (Prokaryotes > Bacteria > Bacilli > Apilactobacillus)
Genes are placed on KEGG's reference pathway by orthology. The organism may not use every step.

Reaction sequence 1:
(1) D-Fructose 6-phosphate => D-Glucosamine 6-phosphate. L-Glutamine + D-Fructose 6-phosphate <=> L-Glutamate + D-Glucosamine 6-phosphate (R00768, EC 2.6.1.16). Catalysed by glutamine---fructose-6-phosphate transaminase (isomerizing): glmS (D7I45_04835).
(2) D-Glucosamine 6-phosphate => alpha-D-Glucosamine 1-phosphate. alpha-D-Glucosamine 1-phosphate <=> D-Glucosamine 6-phosphate (R02060, EC 5.4.2.10). Catalysed by phosphoglucosamine mutase: D7I45_04840.
(3) alpha-D-Glucosamine 1-phosphate => N-Acetyl-alpha-D-glucosamine 1-phosphate. Acetyl-CoA + alpha-D-Glucosamine 1-phosphate <=> CoA + N-Acetyl-alpha-D-glucosamine 1-phosphate (R05332, EC 2.3.1.157). Catalysed by bifunctional UDP-N-acetylglucosamine pyrophosphorylase / glucosamine-1-phosphate N-acetyltransferase: glmU (D7I45_05505).
(4) N-Acetyl-alpha-D-glucosamine 1-phosphate => UDP-N-acetyl-alpha-D-glucosamine. UTP + N-Acetyl-alpha-D-glucosamine 1-phosphate <=> Diphosphate + UDP-N-acetyl-alpha-D-glucosamine (R00416, EC 2.7.7.23). Catalysed by bifunctional UDP-N-acetylglucosamine pyrophosphorylase / glucosamine-1-phosphate N-acetyltransferase: glmU.
(5) UDP-N-acetyl-alpha-D-glucosamine => UDP-N-acetyl-3-(1-carboxyvinyl)-D-glucosamine. Phosphoenolpyruvate + UDP-N-acetyl-alpha-D-glucosamine <=> UDP-N-acetyl-3-(1-carboxyvinyl)-D-glucosamine + Orthophosphate (R00660, EC 2.5.1.7). Catalysed by UDP-N-acetylglucosamine 1-carboxyvinyltransferase: murA (D7I45_04620), D7I45_05465.
(6) UDP-N-acetyl-3-(1-carboxyvinyl)-D-glucosamine => UDP-N-acetylmuramate. UDP-N-acetylmuramate + NAD+ <=> UDP-N-acetyl-3-(1-carboxyvinyl)-D-glucosamine + NADH + H+ (R03191, EC 1.3.1.98). Catalysed by UDP-N-acetylmuramate dehydrogenase: murB (D7I45_04865). Alternatively: UDP-N-acetylmuramate + NADP+ <=> UDP-N-acetyl-3-(1-carboxyvinyl)-D-glucosamine + NADPH + H+ (R03192, EC 1.3.1.98). Catalysed by UDP-N-acetylmuramate dehydrogenase: murB.

Reaction sequence 2:
(1) alpha-D-Glucose => alpha-D-Glucose 6-phosphate. ATP + alpha-D-Glucose <=> ADP + alpha-D-Glucose 6-phosphate (R01786, EC 2.7.1.2). Catalysed by glucokinase: D7I45_03410.
(2) alpha-D-Glucose 6-phosphate => D-Glucose 1-phosphate. D-Glucose 1-phosphate <=> alpha-D-Glucose 6-phosphate (R00959, EC 5.4.2.2). Catalysed by phosphoglucomutase: D7I45_01220.
(3) D-Glucose 1-phosphate => UDP-glucose. UTP + D-Glucose 1-phosphate <=> Diphosphate + UDP-glucose (R00289, EC 2.7.7.9). Catalysed by UTP--glucose-1-phosphate uridylyltransferase: galU (D7I45_04970).

Reaction sequence 3:
(1) UDP-glucose <=> UDP-alpha-D-galactose (R00291, EC 5.1.3.2). Catalysed by UDP-glucose 4-epimerase: galE (D7I45_01295).
(2) UDP-alpha-D-galactose <=> UDP-alpha-D-galactofuranose (R00505, EC 5.4.99.9). Catalysed by UDP-galactopyranose mutase: glf (D7I45_01070), glf (D7I45_01085).

Further reactions:
UDP-N-acetyl-alpha-D-glucosamine <=> UDP-N-acetyl-D-mannosamine (R00420, EC 5.1.3.14). Catalysed by UDP-N-acetylglucosamine 2-epimerase (non-hydrolysing): D7I45_02275.
alpha-D-Glucose 6-phosphate <=> D-Fructose 6-phosphate (R13199, EC 5.3.1.9). Catalysed by glucose-6-phosphate isomerase: D7I45_06125.
UDP-L-arabinose <=> UDP-L-arabinofuranose (R09009, EC 5.4.99.9). Catalysed by UDP-galactopyranose mutase: glf.
D-Fructose => D-Fructose 6-phosphate. ATP + D-Fructose <=> ADP + D-Fructose 6-phosphate (R00760, EC 2.7.1.4). Catalysed by fructokinase: D7I45_00545, D7I45_06120, D7I45_06130.

Name of this pathway: Biosynthesis of nucleotide sugars - Apilactobacillus bombintestini
KEGG pathway abom01250
Class: Pathway map

Modules complete in this genome:
UDP-Glc biosynthesis, Glc => UDP-Glc (M00549)
UDP-GlcNAc biosynthesis, prokaryotes, Fru-6P => UDP-GlcNAc (M00909)
UDP-MurNAc biosynthesis, Fru-6P => UDP-MurNAc (M00995)
UDP-Galf biosynthesis, UDP-Glc => UDP-Galf (M01004)
